Pathway: Cyanoamino acid metabolism - Pectobacterium atrosepticum 21A
KEGG pathway pato00460
Organism: Pectobacterium atrosepticum 21A (Prokaryotes > Bacteria > Enterobacteria > Pectobacterium)
The steps and any description are KEGG's general ones. This genome's genes are matched to them by orthology.
Class: Metabolism > Metabolism of other amino acids

## Reactions
* L-Aspartate => L-Asparagine. ATP + L-Aspartate + Ammonia <=> AMP + Diphosphate + L-Asparagine (R00483, EC 6.3.1.1). Catalysed by aspartate--ammonia ligase: asnA (GZ59_00030).
* L-Asparagine => L-Aspartate. L-Asparagine + H2O <=> L-Aspartate + Ammonia (R00485, EC 3.5.1.1). Catalysed by L-asparaginase: ansB1 (GZ59_11290), ansB2 (GZ59_41810), GZ59_22180; L-asparaginase / beta-aspartyl-peptidase: GZ59_01440.
* 3-Cyano-L-alanine => gamma-Glutamyl-beta-cyanoalanine. 3-Cyano-L-alanine + L-Glutamate <=> gamma-Glutamyl-beta-cyanoalanine + H2O (R03970, EC 2.3.2.2). Catalysed by gamma-glutamyltranspeptidase / glutathione hydrolase: GZ59_44750.
* 3-Aminopropiononitrile => gamma-Glutamyl-beta-aminopropiononitrile. 3-Aminopropiononitrile + L-Glutamate <=> gamma-Glutamyl-beta-aminopropiononitrile + H2O (R03971, EC 2.3.2.2). Catalysed by gamma-glutamyltranspeptidase / glutathione hydrolase: GZ59_44750.
* Dhurrin => (S)-4-Hydroxymandelonitrile. Dhurrin + H2O <=> (S)-4-Hydroxymandelonitrile + beta-D-Glucose (R10035, EC 3.2.1.21). Catalysed by beta-glucosidase: bglX (GZ59_17680).
* Glycine <=> L-Serine. 5,10-Methylenetetrahydrofolate + Glycine + H2O <=> Tetrahydrofolate + L-Serine (R00945, EC 2.1.2.1). Catalysed by glycine hydroxymethyltransferase: glyA (GZ59_32650), GZ59_41020.
* Prunasin => Mandelonitrile. Prunasin + H2O <=> Mandelonitrile + D-Glucose (R02558, EC 3.2.1.21). Catalysed by beta-glucosidase: bglX.
* Amygdalin => Prunasin. Prunasin + D-Glucose <=> Amygdalin + H2O (R02985, EC 3.2.1.21). Catalysed by beta-glucosidase: bglX.
* Lotaustralin => (2R)-2-Hydroxy-2-methylbutanenitrile. Lotaustralin + H2O <=> (2R)-2-Hydroxy-2-methylbutanenitrile + beta-D-Glucose (R10039, EC 3.2.1.21). Catalysed by beta-glucosidase: bglX.
* Linamarin => Acetone cyanohydrin. Linamarin + H2O <=> Acetone cyanohydrin + beta-D-Glucose (R10040, EC 3.2.1.21). Catalysed by beta-glucosidase: bglX.
